AGORA 1.03 Pseudomonas monteilii NBRC 103158 = DSM 14164: Sulfur metabolism
Organism: Pseudomonas monteilii NBRC 103158 = DSM 14164
7 reactions and 12 genes.

- ATP + GTP + H2O + sulfate => 5-adenylyl sulfate(2-) + GDP + phosphate + Diphosphate in the cytosol. Sulfate adenyltransferase (EC 2.7.7.4), encoded by g.242449.CDS.274 and g.242449.CDS.636.
- 2-Oxoglutarate + O2 + Taurine => Aminoacetaldehyde + CO2 + H+ + Sulfite + Succinate in the cytosol. Taurine dioxygenase (EC 1.14.11.17), encoded by g.242449.CDS.4292 or g.242449.CDS.4359 or g.242449.CDS.4246.
- hydrogen cyanide + thiosulfate(2-) <=> H+ + Sulfite + thiocyanate in the cytosol. Thiosulfate Sulfurtransferase, encoded by g.242449.CDS.2303.
- 2 Reduced glutathione + thiosulfate(2-) <=> Oxidized glutathione + Hydrogen sulfide + Sulfite in the cytosol. Thiosulfate thiol sulfurtransferase, encoded by g.242449.CDS.5340.
- Reduced FMN + O2 + Taurine => Aminoacetaldehyde + FMN + H2O + H+ + Sulfite in the cytosol. FMN-dependent monooxygenase taurine, encoded by g.242449.CDS.1838 or g.242449.CDS.3962.
- H2O + Phosphoadenosine phosphosulfate + Reduced thioredoxin => AMP + 2 H+ + phosphate + Sulfite + Oxidized thioredoxin in the cytosol. AMP,sulfite:thioredoxin-disulfide oxidoreductase(adenosine-5-phosphosulfate-forming), encoded by g.242449.CDS.4122 and g.242449.CDS.4122.
- H+ + NADPH + Oxidized thioredoxin <=> NADP+ + Reduced thioredoxin in the cytosol. Thioredoxin reductase (EC 1.8.1.9), encoded by g.242449.CDS.1279 or g.242449.CDS.4079.